One subsystem of AGORA2 Acinetobacter calcoaceticus NIPH 13, a genome-scale metabolic model of Acinetobacter calcoaceticus NIPH 13, version 2.01: 39 reactions and 32 genes.

1. dTDP-4-amino-4,6-dideoxy-D-glucose ammonia-lyase(dTDP-3-oxo-4,6-dideoxy-D-glucose-forming)
   dTDP-4-amino-4,6-dideoxy-D-galactose <=> dTDP-3-oxo-4,6-dideoxy-D-glucose + Ammonium  (cytosol)
   Genes: F997_RS16945

2. R07384
   CMP + 2 H+ + Plasmenylethanolamine <=> 1-Alkenyl-2-acylglycerol + CDP-ethanolamine(1-)  (cytosol)
   Genes: mraY [WP_003653822.1] or F997_RS02600
   MetaNetX MNXR17268

3. Ethanolamine ammonia-lyase, EC 4.3.1.7
   Ethanolamine => Acetaldehyde + Ammonium  (cytosol)
   Genes: F997_RS15465 or F997_RS15470 or (F997_RS17115 or WP_004643578.1)
   Rhea 15316; KEGG R00749; MetaNetX MNXR97968

4. Ethanolamine phosphorylase, EC 4.99.1.-
   Ethanolamine + phosphate => (2-Aminoethyl)phosphonate + Hydrogen peroxide  (cytosol)
   Genes: F997_RS01465
   MetaNetX MNXR15609

5. glucosamine-1-phosphate N-acetyltransferase, EC 2.3.1.157
   Acetyl-CoA + D-Glucosamine 1-phosphate => N-Acetyl-D-glucosamine 1-phosphate + CoA + H+  (cytosol)
   Genes: 1217654.3.721_5_4.peg
   MetaNetX MNXR2417

6. glutamine synthetase (uaaAgld), EC 6.3.1.2
   ATP + Ammonium + Undecaprenyl-diphospho-N-acetylmuramoyl-(N-acetylglucosamine)-L-alanyl-D-glutamyl-L-lysyl-D-alanyl-D-alanine => ADP + H+ + phosphate + Undecaprenyl-diphospho-N-acetylmuramoyl-(N-acetylglucosamine)-L-alanyl-D-glutaminyl-L-lysyl-D-alanyl-D-alanine  (cytosol)
   Genes: F997_RS16840
   MetaNetX MNXR83019

7. 3-hydroxybutyryl-CoA dehydrogenase, EC 1.1.1.157
   3-hydroxyadipyl-CoA + NAD+ => 2 H+ + NADH + 3-Oxoadipyl-CoA  (cytosol)

8. Hexadecanoyl(palmitoyl)-glycerol-3-phosphate O-acyltransferase
   Glycerol 3-phosphate + fa6coa,Iso-C16:0 CoA Isohexadecanoyl-CoA <=> 1-hexadecanoyl-sn-glycerol 3-phosphate + CoA  (cytosol)
   Genes: F997_RS02040
   MetaNetX MNXR80496

9. phosphoglucosamine mutase, EC 5.4.2.10
   D-Glucosamine 1-phosphate <=> D-Glucosamine 6-phosphate  (cytosol)
   Genes: 1217654.3.643_3.peg
   MetaNetX MNXR4183

10. Polyglycerol-phosphate alpha-glucosyltransferase
   Prenol-45n teichoic acid + 45 UDPglucose <=> 45 H+ + Prenol-45n teichoic acid-glucose substituted + 45 UDP  (cytosol)
   Genes: F997_RS18490 or F997_RS07720
   MetaNetX MNXR80491

11. Stearoyl-glycerol-3-phosphate O-acyltransferase
   Glycerol 3-phosphate + Stearoyl-CoA (n-C18:0CoA) => 1-octadecanoyl-sn-glycerol 3-phosphate + CoA  (cytosol)
   Genes: F997_RS02040
   MetaNetX MNXR92341

12. Tetradecanoyl-CoA(myristoyl)-glycerol-3-phosphate O-acyltransferase
   Glycerol 3-phosphate + Tetradecanoyl-CoA (n-C14:0CoA) <=> 1-tetradecanoyl-sn-glycerol 3-phosphate + CoA  (cytosol)
   Genes: F997_RS02040
   MetaNetX MNXR28660

13. DTDP-4-Dehydrorhamnose 3, 5-Epimerase, EC 5.1.3.13
   dTDP-4-dehydro-6-deoxy-alpha-D-glucose(2-) => dTDP-4-dehydro-6-deoxy-L-mannose(2-)  (cytosol)
   MetaNetX MNXR74752

14. Myristoyl-lipoteichoic acid synthesis n=24 linked glucose substituted
   Myristoyllipoteichoic acid (n=24), linked, unsubstituted + 24 UDPglucose <=> 24 H+ + Myristoyllipoteichoic acid (n=24), linked, glucose substituted + 24 UDP  (cytosol)
   Genes: F997_RS18490 or F997_RS07720
   MetaNetX MNXR80535

15. Palmitoyl-lipoteichoic acid synthesis n=24 linked glucose substituted
   Palmitoyllipoteichoic acid (n=24), linked, unsubstituted + 24 UDPglucose <=> 24 H+ + Palmitoyllipoteichoic acid (n=24), linked, glucose substituted + 24 UDP  (cytosol)
   Genes: F997_RS07720 or F997_RS18490
   MetaNetX MNXR80534

16. Stearoyl-lipoteichoic acsd synthesis n=24 linked glucose substituted
   Stearoyllipoteichoic acid (n=24), linked, unsubstituted + 24 UDPglucose <=> 24 H+ + Stearoyllipoteichoic acid (n=24), linked, glucose substituted + 24 UDP  (cytosol)
   Genes: F997_RS07720 or F997_RS18490
   MetaNetX MNXR80536

17. Anteisopentadecanoyl-lipoteichoic acid synthesis n=24 linked glucose substituted
   Anteisopentadecanoyllipoteichoic acid (n=24), linked, unsubstituted + 24 UDPglucose <=> Anteisopentadecanoyllipoteichoic acid (n=24), linked, glucose substituted + 24 H+ + 24 UDP  (cytosol)
   Genes: F997_RS18490 or F997_RS07720
   MetaNetX MNXR80541

18. Anteisoheptadecanoyl-lipoteichoic acid synthesis n=24 linked glucose substituted
   Anteisoheptadecanoyllipoteichoic acid (n=24), linked, unsubstituted + 24 UDPglucose <=> Anteisoheptadecanoyllipoteichoic acid (n=24), linked, glucose substituted + 24 H+ + 24 UDP  (cytosol)
   Genes: F997_RS18490 or F997_RS07720
   MetaNetX MNXR80538

19. Isotetradecanoyl-lipoteichoic acid synthesis n=24 linked glucose substituted
   Isotetradecanoyllipoteichoic acid (n=24), linked, unsubstituted + 24 UDPglucose <=> 24 H+ + Isotetradecanoyllipoteichoic acid (n=24), linked, glucose substituted + 24 UDP  (cytosol)
   Genes: F997_RS07720 or F997_RS18490
   MetaNetX MNXR80539

20. Isopentadecanoyl-lipoteichoic acid synthesis n=24 linked glucose substituted
   Isopentadecanoyllipoteichoic acid (n=24), linked, unsubstituted + 24 UDPglucose <=> 24 H+ + Isopentadecanoyllipoteichoic acid (n=24), linked, glucose substituted + 24 UDP  (cytosol)
   Genes: F997_RS07720 or F997_RS18490
   MetaNetX MNXR80540

21. Isohexadecanoyl-lipoteichoic acid synthesis n=24 linked glucose substituted
   Isohexadecanoyllipoteichoic acid (n=24), linked, unsubstituted + 24 UDPglucose <=> 24 H+ + Isohexadecanoyllipoteichoic acid (n=24), linked, glucose substituted + 24 UDP  (cytosol)
   Genes: F997_RS18490 or F997_RS07720
   MetaNetX MNXR80542

22. Isoheptadecanoyl-lipoteichoic acid synthesis n=24 linked glucose substituted
   Isoheptadecanoyllipoteichoic acid (n=24), linked, unsubstituted + 24 UDPglucose <=> 24 H+ + Isoheptadecanoyllipoteichoic acid (n=24), linked, glucose substituted + 24 UDP  (cytosol)
   Genes: F997_RS18490 or F997_RS07720
   MetaNetX MNXR80537

23. teichuronic acid n=45 unlinked GalNAc-GlcA repeated
   45 UDP-N-acetyl-D-galactosamine(2-) + 45 UDP-D-glucuronate <=> 45 H+ + teichuronic acid (GlcA + GalNac, 45 repeating unit) + 45 UDP + 45 UMP  (cytosol)
   Genes: F997_RS04510 and unknown genes
   MetaNetX MNXR67395

24. UDP-N-acetylenolpyruvoylglucosamine reductase, EC 1.1.1.158
   H+ + NADPH + UDP-N-acetyl-3-O-(1-carboxyvinyl)-D-glucosamine => NADP+ + UDP-N-acetylmuramate  (cytosol)
   Genes: WP_004643177.1 or F997_RS15145
   MetaNetX MNXR55988

25. UDP-N-acetylmuramoyl-L-alanine synthetase, EC 6.3.2.8
   L-alanine + ATP + UDP-N-acetylmuramate => ADP + H+ + phosphate + UDP-N-acetylmuramoyl-L-alanine  (cytosol)
   Genes: F997_RS03370 or WP_004641556.1
   MetaNetX MNXR55986

26. UDP-N-acetylmuramoyl-L-alanyl-D-glutamate synthetase, EC 6.3.2.9
   ATP + D-Glutamate + UDP-N-acetylmuramoyl-L-alanine => ADP + H+ + phosphate + UDP-N-acetylmuramoyl-L-alanyl-D-glutamate  (cytosol)
   Genes: F997_RS05415
   MetaNetX MNXR5205

27. UDP-N-acetylmuramoyl-L-alanyl-D-glutamate:L-lysine ligase
   ATP + L-lysine + UDP-N-acetylmuramoyl-L-alanyl-D-glutamate <=> ADP + H+ + phosphate + UDP-N-acetylmuramoyl-L-alanyl-alpha-D-glutamyl-L-lysine  (cytosol)
   Genes: WP_004641842.1 or F997_RS09215

28. UDP-N-acetylmuramoyl-L-alanyl-D-glutamyl-meso-2,6-diaminopimelate synthetase, EC 6.3.2.13
   meso-2,6-Diaminoheptanedioate + ATP + UDP-N-acetylmuramoyl-L-alanyl-D-glutamate => ADP + H+ + phosphate + UDP-N-acetylmuramoyl-L-alanyl-D-gamma-glutamyl-meso-2,6-diaminopimelate  (cytosol)
   Genes: F997_RS02610
   MetaNetX MNXR5186

29. UDP-N-acetylmuramoyl-L-alanyl-D-glutamyl-meso-2,6-diaminopimeloyl-D-alanyl-D-alanine synthetase, EC 6.3.2.15
   D-Alanyl-D-alanine + ATP + UDP-N-acetylmuramoyl-L-alanyl-D-gamma-glutamyl-meso-2,6-diaminopimelate => ADP + H+ + phosphate + UDP-N-acetylmuramoyl-L-alanyl-D-glutamyl-meso-2,6-diaminopimeloyl-D-alanyl-D-alanine  (cytosol)
   MetaNetX MNXR5251

30. phospho-N-acetylmuramoyl-pentapeptide-transferase (meso-2,6-diaminopimelate), EC 2.7.8.13
   Undecaprenyl phosphate + UDP-N-acetylmuramoyl-L-alanyl-D-glutamyl-meso-2,6-diaminopimeloyl-D-alanyl-D-alanine => Undecaprenyl-diphospho-N-acetylmuramoyl-L-alanyl-D-glutamyl-meso-2,6-diaminopimeloyl-D-alanyl-D-alanine + UMP  (cytosol)
   Genes: F997_RS02600 or mraY [WP_003653822.1]
   MetaNetX MNXR4101

31. UDP-N-acetylglucosamine-N-acetylmuramyl-(pentapeptide)pyrophosphoryl-undecaprenol N-acetylglucosamine transferase, EC 2.4.1.227
   UDP-N-acetyl-alpha-D-glucosamine(2-) + Undecaprenyl-diphospho-N-acetylmuramoyl-L-alanyl-D-glutamyl-meso-2,6-diaminopimeloyl-D-alanyl-D-alanine => H+ + Undecaprenyl-diphospho-N-acetylmuramoyl-(N-acetylglucosamine)-L-ala-D-glu-meso-2,6-diaminopimeloyl-D-ala-D-ala + UDP  (cytosol)
   Genes: WP_004639986.1 or F997_RS03375
   MetaNetX MNXR55985

32. glutamine synthetase (uaagmda), EC 6.3.1.2
   ATP + Ammonium + Undecaprenyl-diphospho-N-acetylmuramoyl-(N-acetylglucosamine)-L-ala-D-glu-meso-2,6-diaminopimeloyl-D-ala-D-ala => ADP + H+ + phosphate + Undecaprenyl-diphospho-N-acetylmuramoyl-(N-acetylglucosamine)-L-alanyl-D-glutaminyl-meso-2,6-diaminopimeloyl-D-alanyl-D-alanine  (cytosol)
   Genes: F997_RS16840
   MetaNetX MNXR83021

33. Peptidoglycan subunit synthesis
   Peptidoglycan polymer (n-1 subunits) + H+ + Undecaprenyl-diphospho-N-acetylmuramoyl-(N-acetylglucosamine)-L-ala-D-glu-meso-2,6-diaminopimeloyl-D-ala-D-ala => Peptidoglycan polymer (n subunits) + CO2 + Undecaprenyl diphosphate  (cytosol)
   Genes: F997_RS02585 or F997_RS16510
   MetaNetX MNXR67415

34. undecaprenyl-diphosphatase, EC 3.6.1.27
   H2O + Undecaprenyl diphosphate => H+ + phosphate + Undecaprenyl phosphate  (cytosol)
   Genes: F997_RS01255 or WP_004640274.1 or WP_003655352.1
   MetaNetX MNXR55989

35. phospho-N-acetylmuramoyl-pentapeptide-transferase (gamma-glutamate), EC 2.7.8.13
   UDP-N-acetylmuramoyl-L-alanyl-gamma-D-glutamyl-L-lysyl-D-alanyl-D-alanine + Undecaprenyl phosphate => Undecaprenyl-diphospho-N-acetylmuramoyl-L-alanyl-gamma-D-glutamyl-L-lysyl-D-alanyl-D-alanine + UMP  (cytosol)
   Genes: mraY [WP_003653822.1] or F997_RS02600
   MetaNetX MNXR55822

36. UDP-N-acetylglucosamine-N-acetylmuramyl-(pentapeptide)pyrophosphoryl-undecaprenol N-acetylglucosamine transferase, EC 2.4.1.227
   Undecaprenyl-diphospho-N-acetylmuramoyl-L-alanyl-gamma-D-glutamyl-L-lysyl-D-alanyl-D-alanine + UDP-N-acetyl-alpha-D-glucosamine(2-) => H+ + Undecaprenyl-diphospho-N-acetylmuramoyl-(N-acetylglucosamine)-L-alanyl-gamma-D-glutamyl-L-lysyl-D-alanyl-D-alanine + UDP  (cytosol)
   Genes: F997_RS03375 or WP_004639986.1
   MetaNetX MNXR55984

37. glutamine synthetase (uaaGgla), EC 6.3.1.2
   ATP + Ammonium + Undecaprenyl-diphospho-N-acetylmuramoyl-(N-acetylglucosamine)-L-alanyl-gamma-D-glutamyl-L-lysyl-D-alanyl-D-alanine => ADP + H+ + phosphate + Undecaprenyl-diphospho-N-acetylmuramoyl-(N-acetylglucosamine)-L-alanyl-D-isoglutaminyl-L-lysyl-D-alanyl-D-alanine  (cytosol)
   Genes: F997_RS16840
   MetaNetX MNXR83020

38. Undecaprenyl diphosphate synthase, EC 2.5.1.31
   Farnesyl diphosphate + 8 Isopentenyl diphosphate => 8 Diphosphate + Undecaprenyl diphosphate  (cytosol)
   Genes: F997_RS14800
   MetaNetX MNXR55990

39. URFGTT, EC 2.1.1.-
   2-Octaprenyl-6-methoxy-1,4-benzoquinone + S-Adenosyl-L-methionine => 2-Octaprenyl-3-methyl-6-methoxy-1,4-benzoquinone + S-Adenosyl-L-homocysteine + H+  (cytosol)
   Genes: 1217654.3.1164_13.peg
   MetaNetX MNXR56039

Subsystem: Cell wall biosynthesis